Lipid Metabolism in an organism or community that the file does not name
Subsystem of SRR9205705.asm1 (Gibbons-Lab/2021_microbiome_course_data), a genome-scale metabolic model of an organism or community that the file does not name. It holds 6 reactions and 4 genes.
The model file names no subsystems; reactions are grouped by the subsystem or pathway that their identifiers have in BiGG, VMH, KEGG or MetaCyc, so a group may be only a fragment of its pathway.

- Sn-Glycero-3-phosphocholine + H2O -> Choline + Glycerol 3-phosphate + H+ in the extracellular space. Glycerophosphodiester phosphodiesterase (Glycerophosphocholine), encoded by k141_58_22 or k141_59_16.
- Glycerophosphoglycerol + H2O -> Glycerol 3-phosphate + Glycerol + H+ in the extracellular space. Glycerophosphodiester phosphodiesterase (Glycerophosphoethanolamine), encoded by k141_58_22 or k141_59_16.
- Glycerophosphoserine + H2O -> Glycerol 3-phosphate + H+ + L-Serine in the extracellular space. Glycerophosphodiester phosphodiesterase (Glycerophosphoserine), encoded by k141_58_22 or k141_59_16.
- Glycerophosphoglycerol [extracellular space] + H2O [cytosol] -> Glycerol 3-phosphate [cytosol] + Glycerol [cytosol] + H+ [cytosol]. Glycerophosphodiester phosphodiesterase (Glycerophosphoglycerol), encoded by k141_58_22 or k141_59_16.
- ATP + Glycerol -> ADP + Glycerol 3-phosphate + H+ in the cytosol. Glycerol kinase (reversible), encoded by k141_59_76.
- H2O + NAD+ <-> AMP + NMN + 2 H+ in the cytosol. NAD diphosphatase, peroxisomal, encoded by k141_75_109.

Genes: k141_59_76, k141_58_22, k141_59_16, k141_75_109